A KEGG organism pathway
Organism: Shigella flexneri Shi06HN006 (serotype Yv) (Prokaryotes > Bacteria > Enterobacteria > Shigella)
The steps and any description are KEGG's general ones. This genome's genes are matched to them by orthology.

[Reactions]
- L-Leucine <=> 4-Methyl-2-oxopentanoate. L-Leucine + 2-Oxoglutarate <=> 4-Methyl-2-oxopentanoate + L-Glutamate (R01090, EC 2.6.1.42). Catalysed by branched-chain amino acid aminotransferase: SFyv_5560.
- Enzyme N6-(dihydrolipoyl)lysine => Enzyme N6-(lipoyl)lysine. Enzyme N6-(dihydrolipoyl)lysine + NAD+ <=> Enzyme N6-(lipoyl)lysine + NADH + H+ (R07618, EC 1.8.1.4). Catalysed by dihydrolipoyl dehydrogenase: SFyv_0147.
- (R)-Methylmalonyl-CoA <=> Succinyl-CoA (R00833, EC 5.4.99.2). Catalysed by methylmalonyl-CoA mutase: SFyv_4209.
- 2-Methylbut-2-enoyl-CoA => (2S,3S)-3-Hydroxy-2-methylbutanoyl-CoA. (2S,3S)-3-Hydroxy-2-methylbutanoyl-CoA <=> 2-Methylbut-2-enoyl-CoA + H2O (R04204, EC 4.2.1.17). Catalysed by 3-hydroxyacyl-CoA dehydrogenase / enoyl-CoA hydratase / 3-hydroxybutyryl-CoA epimerase: SFyv_3510; 3-hydroxyacyl-CoA dehydrogenase / enoyl-CoA hydratase / 3-hydroxybutyryl-CoA epimerase / enoyl-CoA isomerase: SFyv_5659.
- (2S,3S)-3-Hydroxy-2-methylbutanoyl-CoA <=> 2-Methylacetoacetyl-CoA. (2S,3S)-3-Hydroxy-2-methylbutanoyl-CoA + NAD+ <=> 2-Methylacetoacetyl-CoA + NADH + H+ (R04203, EC 1.1.1.35). Catalysed by 3-hydroxyacyl-CoA dehydrogenase / enoyl-CoA hydratase / 3-hydroxybutyryl-CoA epimerase: SFyv_3510; 3-hydroxyacyl-CoA dehydrogenase / enoyl-CoA hydratase / 3-hydroxybutyryl-CoA epimerase / enoyl-CoA isomerase: SFyv_5659.
- 2-Methylacetoacetyl-CoA => Propanoyl-CoA + Acetyl-CoA. Propanoyl-CoA + Acetyl-CoA <=> CoA + 2-Methylacetoacetyl-CoA (R00927, EC 2.3.1.16). Catalysed by acetyl-CoA acyltransferase: SFyv_3511, SFyv_5657.
- Acetyl-CoA <=> Acetoacetyl-CoA. 2 Acetyl-CoA <=> CoA + Acetoacetyl-CoA (R00238, EC 2.3.1.16, 2.3.1.9). Catalysed by acetyl-CoA C-acetyltransferase: SFyv_4141; acetyl-CoA acyltransferase: SFyv_3511, SFyv_5657.
- 2-Methylprop-2-enoyl-CoA => (S)-3-Hydroxyisobutyryl-CoA. 2-Methylprop-2-enoyl-CoA + H2O <=> (S)-3-Hydroxyisobutyryl-CoA (R04224, EC 4.2.1.17). Catalysed by 3-hydroxyacyl-CoA dehydrogenase / enoyl-CoA hydratase / 3-hydroxybutyryl-CoA epimerase: SFyv_3510; 3-hydroxyacyl-CoA dehydrogenase / enoyl-CoA hydratase / 3-hydroxybutyryl-CoA epimerase / enoyl-CoA isomerase: SFyv_5659.
- 3-Methylcrotonyl-CoA <=> 3-Hydroxyisovaleryl-CoA. 3-Hydroxyisovaleryl-CoA <=> 3-Methylcrotonyl-CoA + H2O (R04137, EC 4.2.1.17). Catalysed by 3-hydroxyacyl-CoA dehydrogenase / enoyl-CoA hydratase / 3-hydroxybutyryl-CoA epimerase: SFyv_3510; 3-hydroxyacyl-CoA dehydrogenase / enoyl-CoA hydratase / 3-hydroxybutyryl-CoA epimerase / enoyl-CoA isomerase: SFyv_5659.
- L-Valine <=> 3-Methyl-2-oxobutanoic acid. L-Valine + 2-Oxoglutarate <=> 3-Methyl-2-oxobutanoic acid + L-Glutamate (R01214, EC 2.6.1.42). Catalysed by branched-chain amino acid aminotransferase: SFyv_5560.
- L-Isoleucine <=> (S)-3-Methyl-2-oxopentanoic acid. L-Isoleucine + 2-Oxoglutarate <=> (S)-3-Methyl-2-oxopentanoic acid + L-Glutamate (R02199, EC 2.6.1.42). Catalysed by branched-chain amino acid aminotransferase: SFyv_5560.
- L-3-Aminoisobutanoate <=> (S)-Methylmalonate semialdehyde. L-3-Aminoisobutanoate + 2-Oxoglutarate <=> (S)-Methylmalonate semialdehyde + L-Glutamate (R04188, EC 2.6.1.22). Catalysed by 4-aminobutyrate aminotransferase / (S)-3-amino-2-methylpropionate transaminase / 5-aminovalerate transaminase: SFyv_3900.

The pathway described above: Valine, leucine and isoleucine degradation - Shigella flexneri Shi06HN006 (serotype Yv)
KEGG pathway sfs00280
Class: Metabolism > Amino acid metabolism
